Penicillin and cephalosporin biosynthesis - Plantactinospora sp. KBS50
KEGG pathway plk00311
Organism: Plantactinospora sp. KBS50 (Prokaryotes > Bacteria > Actinomycetota > Plantactinospora)
Projected from a reference pathway through KEGG orthologs, so not all of it need apply to this organism.
Class: Metabolism > Biosynthesis of other secondary metabolites

Reactions:
  Isopenicillin N <=> Penicillin N (R04147, EC 5.1.1.17). Catalysed by isopenicillin-N epimerase: CIK06_07210.
  Cephalosporin C => Deacetylcephalosporin C. Cephalosporin C + H2O <=> Deacetylcephalosporin C + Acetate (R03062, EC 3.1.1.41). Catalysed by cephalosporin-C deacetylase: CIK06_09815, CIK06_10170.
  Cephalosporin C => (7R)-7-(5-Carboxy-5-oxopentanoyl)aminocephalosporinate. Cephalosporin C + H2O + Oxygen <=> (7R)-7-(5-Carboxy-5-oxopentanoyl)aminocephalosporinate + Ammonia + Hydrogen peroxide (R07400, EC 1.4.3.3). Catalysed by D-amino-acid oxidase: CIK06_18850.
  Penicillin => 6-Aminopenicillanate. Penicillin + H2O <=> Carboxylate + 6-Aminopenicillanate (R02170, EC 3.5.1.11). Catalysed by penicillin G amidase: CIK06_08840, CIK06_11815.
